Mycolic acid biosynthesis - Jeongeupia sp. USM3
KEGG pathway jeu00074
Organism: Jeongeupia sp. USM3 (Prokaryotes > Bacteria > Betaproteobacteria > Jeongeupia)
The steps and any description are KEGG's general ones. This genome's genes are matched to them by orthology.
Only part of this genome's gene assignments is listed here.
Class: Metabolism > Lipid metabolism

Mycolic acids are alpha-alkyl, beta-hydroxy long-chain fatty acids, which are essential components of the cell walls of mycobacteria and related bacteria such as Nocardia and Rhodococcus. The structures of mycolic acids are composed of a meromycolic chain and an alpha-branch. Functional groups and carbon chain lengths vary depending on the genus, species and strain levels of bacteria. Corynebacteria also synthesize mycolic acids, called corynomycolic acids, which are shorter and less modified than mycobacterial mycolic acids. In mycobacteria, the biosynthetic pathway starts with de novo synthesis and elongation of fatty acids by FAS I and FAS II, respectively. FAS II products undergo further elongation, desaturation and modification to produce meromycolic acids, while carboxylation of very-long-chain acyl-CoA further elongated by FAS I yields carboxyacyl-CoA (alpha-branch). Mycolic beta-ketoester formed by condensation of the activated meromycolic chain and the carboxylated acyl chain, upon reduction, leads to the mature mycolate, TMM (trehalose monomycolate). Mycolyltransferase (Ag85) then catalyzes the transfer of a mycolate from TMM to the cell wall arabinogalactan and to other TMMs to form mAGP and TDM (trehalose dimycolate), respectively.

Reactions
- Malonyl-CoA + Acyl-carrier protein => Malonyl-[acyl-carrier protein]. Malonyl-CoA + Acyl-carrier protein <=> CoA + Malonyl-[acyl-carrier protein] (R01626, EC 2.3.1.39). Catalysed by [acyl-carrier-protein] S-malonyltransferase: BJP62_06805.
- Apo-[acyl-carrier protein] => Acyl-carrier protein. CoA + Apo-[acyl-carrier protein] <=> Adenosine 3',5'-bisphosphate + Acyl-carrier protein (R01625, EC 2.7.8.7). Catalysed by enterobactin synthetase component D / holo-[acyl-carrier protein] synthase: BJP62_04355.
